Oscillatoria-nigro-viridis (paromita98/RECONSTRUCTION-OF-GENOME-SCALE-METABOLIC-MODEL): L-isoleucine biosynthesis V
Organism: an organism or community that the file does not name
6 reactions and 2 genes.

1. Acetate:CoA ligase (AMP-forming) (rxn00175_c0), EC 6.2.1.1
   ATP + CoA + Acetate -> PPi + H+ + AMP + Acetyl-CoA  (cytosol)
   Genes: NC_019729_1_1915215_1913272
   KEGG R00235; MetaNetX MNXR95413

2. ATP:acetate adenylyltransferase (rxn00226_c0), EC 6.2.1.1
   ATP + Acetate -> PPi + Acetyl adenylate  (cytosol)
   Genes: NC_019729_1_1915215_1913272
   KEGG R00316; MetaNetX MNXR105307

3. acetyl adenylate:CoA acetyltransferase (rxn00176_c0), EC 6.2.1.1
   CoA + Acetyl adenylate -> H+ + AMP + Acetyl-CoA  (cytosol)
   Genes: NC_019729_1_1915215_1913272
   KEGG R00236; MetaNetX MNXR105304

4. L-Leucine:2-oxoglutarate aminotransferase (rxn00806_c0), EC 2.6.1.42
   2-Oxoglutarate + L-Leucine <-> L-Glutamate + 4MOP  (cytosol)
   Genes: NC_019729_1_4622388_4621483
   KEGG R01090; MetaNetX MNXR96229

5. L-Valine:2-oxoglutarate aminotransferase (rxn00903_c0), EC 2.6.1.42
   2-Oxoglutarate + L-Valine <-> L-Glutamate + 3-Methyl-2-oxobutanoate  (cytosol)
   Genes: NC_019729_1_4622388_4621483
   KEGG R01214; MetaNetX MNXR96230

6. L-Isoleucine:2-oxoglutarate aminotransferase (rxn01575_c0), EC 2.6.1.42
   2-Oxoglutarate + L-Isoleucine <-> L-Glutamate + 3MOP  (cytosol)
   Genes: NC_019729_1_4622388_4621483
   KEGG R02199; MetaNetX MNXR96228